Valine, leucine, and isoleucine metabolism in an organism or community that the file does not name
Subsystem of P_copri (behzadk/ParaGEM), a genome-scale metabolic model of an organism or community that the file does not name. It holds 14 reactions and 12 genes.
The model file names no subsystems; reactions are grouped by the subsystem or pathway that their identifiers have in BiGG, VMH, KEGG or MetaCyc, so a group may be only a fragment of its pathway.

reaction | equation | compartment | EC | gene rule | PMID
Acetolactate synthase | H+ + 2 Pyruvate -> (S)-2-Acetolactate + CO2 | cytosol | 2.2.1.6 | EFB35760_1 or (EFB34525_1 and EFB35761_1) or (EFB35760_1 and EFB35761_1) | -
Dihydroxy-acid dehydratase (2,3-dihydroxy-3-methylbutanoate) | (R)-2,3-Dihydroxy-3-methylbutanoate -> 3-Methyl-2-oxobutanoate + H2O | cytosol | 4.2.1.9 | EFB35759_1 | -
2-isopropylmalate synthase | 3-Methyl-2-oxobutanoate + Acetyl-CoA + H2O -> 3-Carboxy-3-hydroxy-4-methylpentanoate + CoA + H+ | cytosol | 2.3.3.13 | EFB36404_1 or EFB36407_1 | -
2-isopropylmalate hydratase | 2-Isopropylmaleate + H2O <-> 3-Carboxy-3-hydroxy-4-methylpentanoate | cytosol | 4.2.1.33 | EFB36406_1 or (EFB36405_1 and EFB36406_1) | -
Valine transaminase | 2-Oxoglutarate + L-Valine <-> 3-Methyl-2-oxobutanoate + L-Glutamate | cytosol | 2.6.1.6 | EFB34084_1 | -
Isoleucine transaminase | 2-Oxoglutarate + L-Isoleucine <-> (S)-3-Methyl-2-oxopentanoate + L-Glutamate | cytosol | 2.6.1.42 | EFB34084_1 | -
Leucine transaminase | 2-Oxoglutarate + L-Leucine <-> 4-Methyl-2-oxopentanoate + L-Glutamate | cytosol | 2.6.1.67 | EFB34084_1 | -
3-isopropylmalate dehydrogenase | 3-Carboxy-2-hydroxy-4-methylpentanoate + NAD+ -> 3-Carboxy-4-methyl-2-oxopentanoate + H+ + NADH | cytosol | 1.1.1.85 | EFB36403_1 | -
2-Oxo-4-methyl-3-carboxypentanoate decarboxylation | 3-Carboxy-4-methyl-2-oxopentanoate + H+ -> 4-Methyl-2-oxopentanoate + CO2 | cytosol | 1.1.1.85 | none (spontaneous) | -
3-isopropylmalate dehydratase | 3-Carboxy-2-hydroxy-4-methylpentanoate <-> 2-Isopropylmaleate + H2O | cytosol | 4.2.1.33 | EFB36406_1 or (EFB36405_1 and EFB36406_1) | -
L-threonine deaminase | L-Threonine -> 2-Oxobutanoate + Ammonium | cytosol | 4.3.1.19 | EFB35196_1 or EFB36549_1 | -
2-aceto-2-hydroxybutanoate synthase | 2-Oxobutanoate + H+ + Pyruvate -> (S)-2-Aceto-2-hydroxybutanoate + CO2 | cytosol | 2.2.1.6 | (EFB34525_1 and EFB35761_1) or (EFB35760_1 and EFB35761_1) | -
Ketol-acid reductoisomerase (2-Acetolactate) | (S)-2-Aceto-2-hydroxybutanoate + H+ + NADPH <-> (R)-2,3-Dihydroxy-3-methylpentanoate + NADP+ | cytosol | 1.1.1.86 | - | -
Dihydroxy-acid dehydratase (2,3-dihydroxy-3-methylpentanoate) | (R)-2,3-Dihydroxy-3-methylpentanoate -> (S)-3-Methyl-2-oxopentanoate + H2O | cytosol | 4.2.1.9 | EFB35759_1 | -